Pentose and glucuronate interconversions in Ruminococcus sp. 5_1_39BFAA
Subsystem of MegaModel for ASV00044;seqs=695095;samples=947 from 1 members (ModelSEED/MicrobiomeNotebooks), a genome-scale metabolic model of Ruminococcus sp. 5_1_39BFAA. It holds 3 reactions and 3 genes.
The model file names no subsystems; reactions are grouped by the subsystem or pathway that their identifiers have in BiGG, VMH, KEGG or MetaCyc, so a group may be only a fragment of its pathway.

- L-arabinitol + NADP+ <=> L-arabinose + H+ + NADPH in the cytosol. L-arabinitol:NADP oxidoreductase (EC 1.1.1.21), encoded by 457412.4.peg.502.
- L-Ribulose 5-phosphate <=> L-Xylulose 5-phosphate in the cytosol. L-ribulose-5-phosphate 3-epimerase, encoded by 457412.4.2330_38.peg.
- L-xylulose + ATP <=> L-Xylulose 1-phosphate + ADP + H+ in the cytosol. Rhamnulokinase (EC 2.7.1.5), encoded by 457412.4.peg.1841.

Genes: 457412.4.peg.502, 457412.4.2330_38.peg, 457412.4.peg.1841